Sulfur cycle - Campylobacter jejuni subsp. jejuni M1
KEGG pathway cjm01320
Organism: Campylobacter jejuni subsp. jejuni M1 (Prokaryotes > Bacteria > Campylobacterota > Campylobacter)
The steps and any description are KEGG's general ones. This genome's genes are matched to them by orthology.
Class: Pathway map

Reactions:
* Sulfate => Adenylyl sulfate. ATP + Sulfate <=> Diphosphate + Adenylyl sulfate (R00529, EC 2.7.7.4). Catalysed by sulfate adenylyltransferase: CJM1_1546.
* Thiosulfate => Tetrathionate. 2 Thiosulfate + 2 Ferricytochrome c <=> Tetrathionate + 2 Ferrocytochrome c (R00029, EC 1.8.2.2). Catalysed by thiosulfate dehydrogenase: CJM1_0842.
* Hydrogen sulfide => L-Cysteine. O-Acetyl-L-serine + Hydrogen sulfide <=> L-Cysteine + Acetate (R00897, EC 2.5.1.47). Catalysed by cysteine synthase: cysM (CJM1_0877).

Modules complete in this genome:
* Cysteine biosynthesis, serine => cysteine (M00021)
